Inorganic Ion Transport and Metabolism in Peptostreptococcus anaerobius VPI 4330 DSM 2949
Subsystem of EMBL GEMs Peptostreptococcus anaerobius VPI 4330 DSM 2949, a genome-scale metabolic model of Peptostreptococcus anaerobius VPI 4330 DSM 2949. It holds 12 reactions and 6 genes.
The model file names no subsystems; reactions are grouped by the subsystem or pathway that their identifiers have in BiGG, VMH, KEGG or MetaCyc, so a group may be only a fragment of its pathway.

1. Cadmium (+2) transport in via permease (no H+)
   Cadmium [periplasm] → Cadmium [cytosol]

2. Chloride transport out via proton antiport (2:1) (periplasm)
   H+ [cytosol] + 2 Chloride [periplasm] → 2 Chloride [cytosol] + H+ [periplasm]
   Genes: WP_019595242.1

3. Enterochelin Esterase, EC 3.1.1
   Enterochelin + 3 H2O → 3 2,3-dihydroxybenzoylserine + 3 H+  (cytosol)

4. Hydrogen sulfide oxidation
   Hydrogen sulfide + 2 O2 → 2 H+ + Sulfate  (cytosol)

5. Potassium transport in via proton symport (periplasm)
   H+ [periplasm] + Potassium [periplasm] → H+ [cytosol] + Potassium [cytosol]
   Genes: WP_002843304.1

6. Magnesium (Mg+2) transport in/out via proton antiport (periplasm)
   2 H+ [cytosol] + Magnesium [periplasm] ⇌ Magnesium [cytosol] + 2 H+ [periplasm]

7. Magnesium (Mg+2) ABC transporter (ubtake, periplasm), EC 3.6.3.2
   ATP [cytosol] + H2O [cytosol] + Magnesium [periplasm] → ADP [cytosol] + H+ [cytosol] + Magnesium [cytosol] + Phosphate [cytosol]
   Genes: WP_002846114.1

8. Sodium transport out via proton antiport (cytoplasm to periplasm)
   Sodium [cytosol] + H+ [periplasm] → H+ [cytosol] + Sodium [periplasm]
   Genes: WP_002846602.1

9. Ammonia reversible transport (periplasm)
   Ammonium [periplasm] ⇌ Ammonium [cytosol]
   Genes: none (spontaneous)

10. Nitrite transport in via proton symport, reversible (periplasm)
   H+ [periplasm] + Nitrite [periplasm] ⇌ H+ [cytosol] + Nitrite [cytosol]
   Genes: WP_002845904.1

11. Phosphate transport via ABC system (uptake, periplasm), EC 3.6.3.27
   ATP [cytosol] + H2O [cytosol] + Phosphate [periplasm] → ADP [cytosol] + H+ [cytosol] + 2 Phosphate [cytosol]

12. Zinc (Zn+2) ABC transporter, efflux (periplasm), EC 3.6.3.5
   ATP [cytosol] + H2O [cytosol] + Zinc [cytosol] → ADP [cytosol] + H+ [cytosol] + Phosphate [cytosol] + Zinc [periplasm]
   Genes: WP_002846078.1